Subdoligranulum_variabile (ChildrenGutMicrobialGEMs): Valine, leucine and isoleucine biosynthesis
Organism: Subdoligranulum variabile
9 reactions.

1. 3-Carboxy-3-hydroxy-4-methylpentanoate 3-methyl-2-oxobutanoate-lyase (rxn00902), EC 2.3.3.13
   Acetyl-CoA + H2O + 3-Methyl-2-oxobutanoate => H+ + CoA + 2-Isopropylmalate  (cytosol)

2. 2-Isopropylmalate hydro-lyase (rxn02789), EC 4.2.1.33
   2-Isopropylmalate <=> H2O + 2-Isopropylmaleate  (cytosol)

3. 3-Isopropylmalate hydro-lyase (rxn02811), EC 4.2.1.33
   3-Isopropylmalate <=> H2O + 2-Isopropylmaleate  (cytosol)

4. 2 3 Dihydroxy 3 methylpentanoate hydro lyase (rxn03437), EC 4.2.1.9
   2,3-Dihydroxy-3-methylvalerate => H2O + 3MOP  (cytosol)

5. 3-Isopropylmalate:NAD+ oxidoreductase (rxn03062), EC 1.1.1.85
   NAD + 3-Isopropylmalate <=> H+ + NADH + 2-isopropyl-3-oxosuccinate  (cytosol)

6. 2-Oxo-4-methyl-3-carboxypentanoate decarboxylation (rxn01208)
   H+ + 2-isopropyl-3-oxosuccinate => CO2 + 4MOP  (cytosol)
   Genes: unknown gene

7. 2 3 Dihydroxy 3 methylpentanoate NADP oxidoreductase (rxn03435), EC 1.1.1.86
   NADP + 2,3-Dihydroxy-3-methylvalerate <=> H+ + NADPH + (R)-3-Hydroxy-3-methyl-2-oxopentanoate  (cytosol)

8. (S)-2-Aceto-2-hydroxybutanoate:NADP+ oxidoreductase (isomerizing) (rxn03436), EC 1.1.1.86
   2-Aceto-2-hydroxybutanoate <=> (R)-3-Hydroxy-3-methyl-2-oxopentanoate  (cytosol)

9. 2 3 Dihydroxy 3 methylbutanoate NADP oxidoreductase (rxn03068), EC 1.1.1.86
   NADP + 2,3-Dihydroxy-isovalerate <=> H+ + NADPH + 2-Oxo-3-hydroxyisovalerate  (cytosol)